A KEGG organism pathway
Organism: Yersinia enterocolitica 2516-87 (Prokaryotes > Bacteria > Enterobacteria > Yersinia)
Derived from the reference map by orthology, which does not show that the pathway is active here.

[Genes]
CH48_929: D-alanine--D-alanine ligase family protein [K01921; EC 6.3.2.4]
CH48_2626: D-alanine--D-alanine ligase family protein [K01921; EC 6.3.2.4]
alr (CH48_3966): alanine racemase [K01775; EC 5.1.1.1]
alr (CH48_2053): alanine racemase [K01775; EC 5.1.1.1]
murF (CH48_935): UDP-N-acetylmuramoyl-tripeptide--D-alanyl-D-alanine ligase family protein [K01929; EC 6.3.2.10]
mraY (CH48_934): phospho-N-acetylmuramoyl-pentapeptide-transferase [K01000; EC 2.7.8.13]
murG (CH48_931): undecaprenyldiphospho-muramoylpentapeptide beta-N-acetylglucosaminyltransferase [K02563; EC 2.4.1.227]

Name of this pathway: Vancomycin resistance - Yersinia enterocolitica 2516-87
KEGG pathway yet01502
Class: Human Diseases > Drug resistance: antimicrobial
